657316.3 (emmamglass/PATHGENN): beta-Alanine metabolism
Organism: Megamonas hypermegale ART12/1
5 reactions and 6 genes.
The model file names no subsystems; reactions are grouped by the subsystem or pathway that their identifiers have in BiGG, VMH, KEGG or MetaCyc, so a group may be only a fragment of its pathway.
Gene identifiers with a prefix, such as dex:HWD60_13890, appear to be sequence matches in KEGG and can belong to other species.

1. 3-Hydroxypropionyl-CoA hydro-lyase, EC 4.2.1.116, 4.2.1.17
   3-Hydroxypropanoyl-CoA ⇌ Acrylyl-CoA + H2O  (cytosol)
   Genes: dex:HWD60_13890

2. L-Aspartate 1-Carboxy-Lyase (Beta-Alanine-Forming), EC 4.1.1.11, 4.1.1.15
   L-Aspartate + H+ → beta-Alanine + CO2  (cytosol)
   Genes: mfun:GXM21_09955

3. 3-Aminopropanoate:2-oxoglutarate aminotransferase, EC 2.6.1.19, 2.6.1.55
   beta-Alanine + 2-Oxoglutarate ⇌ 3-Oxopropanoate + L-Glutamate  (cytosol)
   Genes: mhg:MHY_09940 or nmk:CHR53_16935

4. Pantoate:Beta-Alanine Ligase (Amp-Forming), EC 6.3.2.1
   ATP + beta-Alanine + Pantoate → PPi + AMP + 2 H+ + PAN  (cytosol)
   Genes: mhg:MHY_07990

5. Malonyl-CoA Decarboxylase, EC 4.1.1.9
   H+ + Malonyl-CoA → CO2 + Acetyl-CoA  (cytosol)
   Genes: sme:SMa0151